Novobiocin biosynthesis in Yersinia pseudotuberculosis serotype IB (strain PB1/+)
Subsystem of Path2Models BMID000000140483, a genome-scale metabolic model of Yersinia pseudotuberculosis serotype IB (strain PB1/+). It holds 2 reactions and 6 genes.
The model assigns no subsystems; reactions are grouped by the KEGG pathway of their KEGG reaction, so a group may be only a fragment of its pathway. Arrows are two-way because the pipeline did not curate directions.

1. L-tyrosine:2-oxoglutarate aminotransferase, EC 2.6.1.1, 2.6.1.5, 2.6.1.57, 2.6.1.9
   2-oxoglutarate + L-tyrosine zwitterion ⇌ 3-(4-hydroxyphenyl)pyruvate + L-glutamate  (intracellular)
   Genes: YPTS_1536 or YPTS_1669 or YPTS_0400 or MetaCyc_GHIH_498_MONOMER
   KEGG R00734

2. Prephenate:NAD+ oxidoreductase(decarboxylating), EC 1.3.1.12, 1.3.1.43, 1.3.1.52
   prephenate + NAD(+) ⇌ NADH(2-) + CO(2) + 3-(4-hydroxyphenyl)pyruvate  (intracellular)
   Genes: YPTS_0878 or MetaCyc_GHIH_987_MONOMER
   KEGG R01728